Reactions with no subsystem in an organism or community that the file does not name (part 2 of 3)
Subsystem of S36_minglc_871_04-11-2021 (andreas-wagner-uzh/community-assembly-2022), a genome-scale metabolic model of an organism or community that the file does not name. It holds 762 reactions.

234. 2-Aminobut-2-enoate aminohydrolase (spontaneous)
   H2O + 2-Aminobut-2-enoate <=> NH3 + 2-Oxobutyrate  (cytosol)

235. ijo1366_ECOLI_159_ACHBS
   Pyruvate + H+ + 2-Oxobutyrate => CO2 + 2ahbut  (cytosol)

236. rxn04645
   2amsa <=> CO2 + aacald  (cytosol)

237. ECOLI_369_OXGDC2
   2-Oxoglutarate + TPP + H+ => CO2 + C05816  (cytosol)

238. ijo1366_ECOLI_46_ULA4NFT
   10-Formyltetrahydrofolate + Uridine 5''-diphospho-{beta}-4-deoxy-4-amino-L-arabinose => H+ + Tetrahydrofolate + Uridine 5''-diphospho-{beta}-4-deoxy-4-formamido-L-arabinose  (cytosol)

239. ijo1366_ECOLI_1146_GHMT2r
   L-Serine + Tetrahydrofolate <=> H2O + Glycine + 5-10-Methylenetetrahydrofolate  (cytosol)

240. L-Kynurenine:glyoxylote aminotransferase (cyclizing)
   glx + L-Kynurenine <=> Glycine + 4-(2-Aminophenyl)-2,4-dioxobutanoate  (cytosol)

241. Glycine:oxaloacetate aminotransferase
   Oxaloacetate + Glycine <=> glx + L-Aspartate  (cytosol)

242. sarcosine:oxygen oxidoreductase (deaminating)
   H2O + O2 + sarcs <=> H2O2 + glx + Methanamine  (cytosol)

243. ijo1366_ECOLI_831_GLYCLTDy
   NADPH + glx + H+ => NADP + glyclt  (cytosol)

244. ijo1366_ECOLI_262_PRASCS
   ATP + L-Aspartate + 5aizc => ADP + Phosphate + H+ + 25aics  (cytosol)

245. ijo1366_ECOLI_73_ADSL2r
   25aics <=> fum + aicar  (cytosol)

246. Fumarate dependent DHORD
   fum + dhor-S => Succinate + orot  (cytosol)

247. ijo1366_ECOLI_1114_ORPT
   PPi + orot5p <=> PRPP + orot  (cytosol)

248. ijo1366_ECOLI_554_PRPPS
   ATP + ribose-5-phosphate <=> AMP + H+ + PRPP  (cytosol)

249. ijo1366_ECOLI_33_NNDPR
   2 H+ + PRPP + quln => CO2 + PPi + Nicotinate ribonucleotide  (cytosol)

250. ijo1366_ECOLI_519_NNATr
   ATP + H+ + Nicotinate ribonucleotide <=> PPi + dnad  (cytosol)

251. ijo1366_ECOLI_414_ANPRT
   anth + PRPP => PPi + pran  (cytosol)

252. ijo1366_ECOLI_1125_PRAIi
   pran => 2cpr5p  (cytosol)

253. ijo1366_ECOLI_125_IGPS
   H+ + 2cpr5p => H2O + CO2 + 3ig3p  (cytosol)

254. ijo1366_ECOLI_218_TRPS1
   L-Serine + 3ig3p => H2O + L-Tryptophan + DL-Glyceraldehyde 3-phosphate  (cytosol)

255. ijo1366_ECOLI_1028_TRPAS2
   H2O + L-Tryptophan <=> Pyruvate + indole + NH3  (cytosol)

256. Pyruvate synthase
   CoA + Pyruvate + 2 flxso <=> CO2 + Acetyl-CoA + H+ + 2 flxr  (cytosol)

257. Acetyl-CoA:citrate CoA-transferase
   Acetyl-CoA + Citrate <=> Acetate + (3S)-Citryl-CoA  (cytosol)

258. Acetyl-CoA:citramalate CoA-transferase
   Acetyl-CoA + Citramalate <=> Acetate + L-Citramalyl-CoA  (cytosol)

259. ijo1366_ECOLI_303_HXCT
   Acetyl-CoA + hxa => Acetate + hxcoa  (cytosol)

260. ijo1366_ECOLI_296_G1PACT
   Acetyl-CoA + gam1p => CoA + H+ + acgam1p  (cytosol)

261. ijo1366_ECOLI_314_UAGDP
   UTP + H+ + acgam1p => PPi + uacgam  (cytosol)

262. ijo1366_ECOLI_206_UAGAAT
   uacgam + 3hmrsACP <=> ACP + u3aga  (cytosol)

263. ijo1366_ECOLI_330_AACPS4
   ATP + ACP + Hexadecenoate (n-C16:1) => PPi + AMP + Cis-hexadec-9-enoyl-[acyl-carrier protein] (n-C16:1)  (cytosol)

264. Acyl-(acyl carrier protein):phosphate acyltransferase (C16:1)
   Phosphate + H+ + Cis-hexadec-9-enoyl-[acyl-carrier protein] (n-C16:1) => ACP + Hexadecanoyl-phosphate (n-C16:1)  (cytosol)

265. ijo1366_ECOLI_331_AACPS6
   ATP + ACP + ocdca => PPi + AMP + Octadecanoyl-ACP (n-C18:0ACP)  (cytosol)

266. ijo1366_ECOLI_336_MCOATA
   Malonyl-CoA + ACP <=> CoA + Malonyl-acyl-carrierprotein-  (cytosol)

267. 3-Oxo-pimeloyl-[ACP] methyl ester synthase
   H+ + Malonyl-acyl-carrierprotein- + Glutaryl-[acyl-carrier protein] methyl ester => CO2 + ACP + 3-Oxo-pimeloyl-[acyl-carrier protein] methyl ester  (cytosol)

268. 3-Oxo-pimeloyl-[ACP] methyl ester reductase
   NADPH + H+ + 3-Oxo-pimeloyl-[acyl-carrier protein] methyl ester => NADP + 3-Hydroxypimeloyl-[acyl-carrier protein] methyl ester  (cytosol)

269. 3-Oxo-pimeloyl-[ACP] methyl ester dehydratase
   3-Hydroxypimeloyl-[acyl-carrier protein] methyl ester => H2O + Enoylpimeloyl-[acyl-carrier protein] methyl ester  (cytosol)

270. Enoylpimeloyl-[ACP] methyl ester reductase
   NADPH + H+ + Enoylpimeloyl-[acyl-carrier protein] methyl ester => NADP + Pimeloyl-[acyl-carrier protein] methyl ester  (cytosol)

271. Pimeloyl-[ACP] methyl ester esterase
   H2O + Pimeloyl-[acyl-carrier protein] methyl ester => meoh + Pimeloyl-[acyl-carrier protein]  (cytosol)

272. Hydorogen-peroxide:hydrogen-peroxide oxidoreductase
   H2O2 + meoh => 2 H2O + Formaldehyde  (cytosol)

273. 8-amino-7-oxononanoate synthase
   L-Alanine + Pimeloyl-[acyl-carrier protein] => CO2 + ACP + 8aonn  (cytosol)

274. ijo1366_ECOLI_281_AMAOTr
   S-Adenosyl-L-methionine + 8aonn <=> dann + amob  (cytosol)

275. ijo1366_ECOLI_453_DBTS
   ATP + CO2 + dann => ADP + Phosphate + 3 H+ + dtbt  (cytosol)

276. ECOLI_395_BTS4
   S-Adenosyl-L-methionine + S + dtbt => L-Methionine + H+ + btn + dad-5  (cytosol)

277. ijo1366_ECOLI_526_METAT
   H2O + ATP + L-Methionine => Phosphate + PPi + S-Adenosyl-L-methionine  (cytosol)

278. ijo1366_ECOLI_6_CPPPGO2
   2 S-Adenosyl-L-methionine + cpppg3 => 2 CO2 + 2 L-Methionine + pppg9 + 2 dad-5  (cytosol)

279. ijo1366_ECOLI_38_PPPGO3
   3 fum + pppg9 => 3 Succinate + ppp9  (cytosol)

280. ijo1366_ECOLI_754_FCLT
   Fe2+ + ppp9 => Heme + 2 H+  (cytosol)

281. ijo1366_ECOLI_2_PPPGO
   1.5 O2 + pppg9 => 3 H2O + ppp9  (cytosol)

282. ijo1366_ECOLI_663_5DOAN
   H2O + dad-5 => 5'-deoxyribose + Adenine  (cytosol)

283. ijo1366_ECOLI_339_ADD
   H2O + H+ + Adenine => HYXN + NH3  (cytosol)

284. ijo1366_ECOLI_396_ADMDC
   S-Adenosyl-L-methionine + H+ => CO2 + ametam  (cytosol)

285. ijo1366_ECOLI_398_SPMS
   Putrescine + ametam => H+ + 5mta + Spermidine  (cytosol)

286. ijo1366_ECOLI_11_UPP3MT
   2 S-Adenosyl-L-methionine + UroporphyrinogenIII => 2 S-Adenosyl-homocysteine + H+ + dscl  (cytosol)

287. S-Adenosyl-L-methionine:dimethyl-sulfide S-methyltransferase
   S-Adenosyl-L-methionine + H+ + dms <=> S-Adenosyl-homocysteine + Trimethylsulfonium  (cytosol)

288. ijo1366_ECOLI_710_SHCHD2
   NAD + dscl => NADH + H+ + scl  (cytosol)

289. ijo1366_ECOLI_755_SHCHF
   Fe2+ + scl => 3 H+ + Siroheme  (cytosol)

290. ijo1366_ECOLI_162_OHPHM
   S-Adenosyl-L-methionine + 2-Octaprenyl-6-hydroxyphenol => S-Adenosyl-homocysteine + H+ + 2-Octaprenyl-6-methoxyphenol  (cytosol)

291. ijo1366_ECOLI_168_OMPHHX3
   3 H2O + 2 ATP + NAD + 2-Octaprenyl-6-methoxyphenol => 2-Octaprenyl-6-methoxy-1,4-benzoquinol + NADH + 2 ADP + 2 Phosphate + 3 H+  (cytosol)

292. Malonyl-CoA methyltransferase
   S-Adenosyl-L-methionine + Malonyl-CoA => S-Adenosyl-homocysteine + Malonyl-CoA methyl ester  (cytosol)

293. 3-Oxo-glutaryl-[ACP] methyl ester synthase
   H+ + Malonyl-acyl-carrierprotein- + Malonyl-CoA methyl ester => CoA + CO2 + 3-Oxo-glutaryl-[acyl-carrier protein] methyl ester  (cytosol)

294. 3-Oxo-glutaryl-[ACP] methyl ester reductase
   NADPH + H+ + 3-Oxo-glutaryl-[acyl-carrier protein] methyl ester => NADP + 3-Hydroxyglutaryl-[acyl-carrier protein] methyl ester  (cytosol)

295. 3-Oxo-glutaryl-[ACP] methyl ester dehydratase
   3-Hydroxyglutaryl-[acyl-carrier protein] methyl ester => H2O + Enoylglutaryl-[acyl-carrier protein] methyl ester  (cytosol)

296. Enoylglutaryl-[ACP] methyl ester reductase
   NADPH + H+ + Enoylglutaryl-[acyl-carrier protein] methyl ester => NADP + Glutaryl-[acyl-carrier protein] methyl ester  (cytosol)

297. ijo1366_ECOLI_882_3OAS100
   H+ + Malonyl-acyl-carrierprotein- + ocACP => CO2 + ACP + 3-oxodecanoyl-acp  (cytosol)

298. ijo1366_ECOLI_229_3OAR100
   NADPH + H+ + 3-oxodecanoyl-acp <=> NADP + (R)-3-Hydroxydecanoyl-[acyl-carrier protein]  (cytosol)

299. ijo1366_ECOLI_198_3HAD100
   (R)-3-Hydroxydecanoyl-[acyl-carrier protein] => H2O + tdec2eACP  (cytosol)

300. ijo1366_ECOLI_900_EAR100x
   NADH + H+ + tdec2eACP => NAD + Decanoyl-ACP  (cytosol)

301. ijo1366_ECOLI_667_3OAS120
   H+ + Malonyl-acyl-carrierprotein- + Decanoyl-ACP => CO2 + ACP + 3oddecACP  (cytosol)

302. ijo1366_ECOLI_228_3OAR120
   NADPH + H+ + 3oddecACP <=> NADP + 3hddecACP  (cytosol)

303. ijo1366_ECOLI_197_3HAD120
   3hddecACP => H2O + tddec2eACP  (cytosol)

304. ijo1366_ECOLI_912_EAR120y
   NADPH + H+ + tddec2eACP => NADP + ddcaACP  (cytosol)

305. ijo1366_ECOLI_55_AGPAT120
   1-dodecanoyl-sn-glycerol 3-phosphate + ddcaACP => ACP + 1,2-didodecanoyl-sn-glycerol 3-phosphate  (cytosol)

306. ijo1366_ECOLI_641_DASYN120
   CTP + H+ + 1,2-didodecanoyl-sn-glycerol 3-phosphate => PPi + CDP-1,2-didodecanoylglycerol  (cytosol)

307. ijo1366_ECOLI_594_CDAPPA120
   H2O + CDP-1,2-didodecanoylglycerol => CMP + 2 H+ + 1,2-didodecanoyl-sn-glycerol 3-phosphate  (cytosol)

308. ijo1366_ECOLI_595_PSSA120
   L-Serine + CDP-1,2-didodecanoylglycerol => CMP + H+ + Phosphatidylserine (didodecanoyl, n-C12:0)  (cytosol)

309. ijo1366_ECOLI_678_FA120ACPHi
   H2O + ddcaACP => H+ + ACP + ddca  (cytosol)

310. ijo1366_ECOLI_102_2AGPGAT120
   2-Acyl-sn-glycero-3-phosphoglycerol (n-C12:0) + ATP + ddca => PPi + AMP + Phosphatidylglycerol (didodecanoyl, n-C12:0)  (cytosol)

311. ijo1366_ECOLI_677_3OAS140
   H+ + Malonyl-acyl-carrierprotein- + ddcaACP => CO2 + ACP + 3omrsACP  (cytosol)

312. ijo1366_ECOLI_233_3OAR140
   NADPH + H+ + 3omrsACP <=> NADP + 3hmrsACP  (cytosol)

313. ijo1366_ECOLI_204_3HAD140
   3hmrsACP => H2O + tmrs2eACP  (cytosol)

314. ijo1366_ECOLI_915_EAR140y
   NADPH + H+ + tmrs2eACP => NADP + myrsACP  (cytosol)

315. ijo1366_ECOLI_63_AGPAT140
   1-tetradecanoyl-sn-glycerol 3-phosphate + myrsACP => ACP + 1,2-ditetradecanoyl-sn-glycerol 3-phosphate  (cytosol)

316. ijo1366_ECOLI_642_DASYN140
   CTP + H+ + 1,2-ditetradecanoyl-sn-glycerol 3-phosphate => PPi + CDP-1,2-ditetradecanoylglycerol  (cytosol)

317. ijo1366_ECOLI_965_FA140ACPHi
   H2O + myrsACP => H+ + ACP + ttdca  (cytosol)

318. ijo1366_ECOLI_105_2AGPGAT140
   2-Acyl-sn-glycero-3-phosphoglycerol (n-C14:0) + ATP + ttdca => PPi + AMP + Phosphatidylglycerol (ditetradecanoyl, n-C14:0)  (cytosol)

319. ijo1366_ECOLI_881_3OAS160
   H+ + Malonyl-acyl-carrierprotein- + myrsACP => CO2 + ACP + 3opalmACP  (cytosol)

320. ijo1366_ECOLI_238_3OAR160
   NADPH + H+ + 3opalmACP <=> NADP + 3hpalmACP  (cytosol)

321. ijo1366_ECOLI_213_3HAD160
   3hpalmACP => H2O + tpalm2eACP  (cytosol)

322. ijo1366_ECOLI_905_EAR160x
   NADH + H+ + tpalm2eACP => NAD + palmACP  (cytosol)

323. ijo1366_ECOLI_842_G3PAT160
   Glycerol-3-phosphate + palmACP => 1-hexadecanoyl-sn-glycerol 3-phosphate + ACP  (cytosol)

324. ijo1366_ECOLI_57_AGPAT160
   1-hexadecanoyl-sn-glycerol 3-phosphate + palmACP => ACP + 1,2-dihexadecanoyl-sn-glycerol 3-phosphate  (cytosol)

325. ijo1366_ECOLI_644_DASYN160
   CTP + H+ + 1,2-dihexadecanoyl-sn-glycerol 3-phosphate => PPi + CDP-1,2-dihexadecanoylglycerol  (cytosol)

326. ijo1366_ECOLI_601_PSSA160
   L-Serine + CDP-1,2-dihexadecanoylglycerol => CMP + H+ + Phosphatidylserine (dihexadecanoyl, n-C16:0)  (cytosol)

327. ijo1366_ECOLI_928_PSD160
   H+ + Phosphatidylserine (dihexadecanoyl, n-C16:0) => CO2 + Phosphatidylethanolamine (dihexadecanoyl, n-C16:0)  (cytosol)

328. ijo1366_ECOLI_988_PAPA160
   H2O + 1,2-dihexadecanoyl-sn-glycerol 3-phosphate => 1,2-Diacyl-sn-glycerol (dihexadecanoyl, n-C16:0) + Phosphate  (cytosol)

329. Acyl-(acyl carrier protein):phosphate acyltransferase (C14:0)
   Phosphate + H+ + myrsACP => ACP + Tetradecanoyl-phosphate (n-C14:0)  (cytosol)

330. ijo1366_ECOLI_205_U23GAAT
   3hmrsACP + u3hga => H+ + ACP + u23ga  (cytosol)

331. ijo1366_ECOLI_1029_USHD
   H2O + u23ga => 2 H+ + ump + lipidX  (cytosol)

332. ijo1366_ECOLI_571_UMPK
   ATP + ump <=> ADP + udp  (cytosol)

333. ijo1366_ECOLI_1034_NTD2
   H2O + ump => Phosphate + uri  (cytosol)

334. ijo1366_ECOLI_1074_LPADSS
   u23ga + lipidX => udp + H+ + lipidAds  (cytosol)

335. ijo1366_ECOLI_537_TDSK
   ATP + lipidAds => ADP + H+ + 2,3,2'3'-Tetrakis(beta-hydroxymyristoyl)-D-glucosaminyl-1,6-beta-D-glucosamine 1,4'-bisphosphate  (cytosol)

336. ijo1366_ECOLI_627_MOAT
   ckdo + 2,3,2'3'-Tetrakis(beta-hydroxymyristoyl)-D-glucosaminyl-1,6-beta-D-glucosamine 1,4'-bisphosphate => CMP + H+ + kdolipid4  (cytosol)

337. ijo1366_ECOLI_626_MOAT2
   kdolipid4 + ckdo => CMP + H+ + kdo2lipid4  (cytosol)

338. ijo1366_ECOLI_1151_T2DECAI
   tdec2eACP <=> Cis-dec-3-enoyl-[acyl-carrier protein] (n-C10:1)  (cytosol)

339. ijo1366_ECOLI_590_3OAS121
   H+ + Malonyl-acyl-carrierprotein- + Cis-dec-3-enoyl-[acyl-carrier protein] (n-C10:1) => 3-oxo-cis-dodec-5-enoyl-[acyl-carrier protein] + CO2 + ACP  (cytosol)

340. ijo1366_ECOLI_222_3OAR121
   3-oxo-cis-dodec-5-enoyl-[acyl-carrier protein] + NADPH + H+ => (R)-3-hydroxy-cis-dodec-5-enoyl-[acyl-carrier protein] + NADP  (cytosol)

341. ijo1366_ECOLI_188_3HAD121
   (R)-3-hydroxy-cis-dodec-5-enoyl-[acyl-carrier protein] => H2O + Trans-3-cis-5-dodecenoyl-[acyl-carrier protein]  (cytosol)

342. ijo1366_ECOLI_909_EAR121y
   NADPH + H+ + Trans-3-cis-5-dodecenoyl-[acyl-carrier protein] => NADP + Cis-dodec-5-enoyl-[acyl-carrier protein] (n-C12:1)  (cytosol)

343. ijo1366_ECOLI_589_3OAS141
   H+ + Malonyl-acyl-carrierprotein- + Cis-dodec-5-enoyl-[acyl-carrier protein] (n-C12:1) => 3-oxo-cis-myristol-7-eoyl-[acyl-carrier protein] + CO2 + ACP  (cytosol)

344. ijo1366_ECOLI_223_3OAR141
   3-oxo-cis-myristol-7-eoyl-[acyl-carrier protein] + NADPH + H+ => (R)-3-hydroxy-cis-myristol-7-eoyl-[acyl-carrier protein] + NADP  (cytosol)

345. ijo1366_ECOLI_190_3HAD141
   (R)-3-hydroxy-cis-myristol-7-eoyl-[acyl-carrier protein] => H2O + Trans-3-cis-7-myristoleoyl-[acyl-carrier protein]  (cytosol)

346. ijo1366_ECOLI_910_EAR141y
   NADPH + H+ + Trans-3-cis-7-myristoleoyl-[acyl-carrier protein] => NADP + Cis-tetradec-7-enoyl-[acyl-carrier protein] (n-C14:1)  (cytosol)

347. ijo1366_ECOLI_62_AGPAT141
   1-tetradec-7-enoyl-sn-glycerol 3-phosphate + Cis-tetradec-7-enoyl-[acyl-carrier protein] (n-C14:1) => ACP + 1,2-ditetradec-7-enoyl-sn-glycerol 3-phosphate  (cytosol)

348. ijo1366_ECOLI_884_3OAS161
   H+ + Malonyl-acyl-carrierprotein- + Cis-tetradec-7-enoyl-[acyl-carrier protein] (n-C14:1) => 3-oxo-cis-palm-9-eoyl-[acyl-carrier protein] + CO2 + ACP  (cytosol)

349. ijo1366_ECOLI_224_3OAR161
   3-oxo-cis-palm-9-eoyl-[acyl-carrier protein] + NADPH + H+ => (R)-3-hydroxy-cis-palm-9-eoyl-[acyl-carrier protein] + NADP  (cytosol)

350. ijo1366_ECOLI_191_3HAD161
   (R)-3-hydroxy-cis-palm-9-eoyl-[acyl-carrier protein] => H2O + Trans-3-cis-9-palmitoleoyl-[acyl-carrier protein]  (cytosol)

351. ijo1366_ECOLI_911_EAR161y
   NADPH + H+ + Trans-3-cis-9-palmitoleoyl-[acyl-carrier protein] => NADP + Cis-hexadec-9-enoyl-[acyl-carrier protein] (n-C16:1)  (cytosol)

352. ijo1366_ECOLI_56_AGPAT161
   1-hexadec-9-enoyl-sn-glycerol 3-phosphate + Cis-hexadec-9-enoyl-[acyl-carrier protein] (n-C16:1) => ACP + 1,2-dihexadec-9-enoyl-sn-glycerol 3-phosphate  (cytosol)

353. ijo1366_ECOLI_645_DASYN161
   CTP + H+ + 1,2-dihexadec-9-enoyl-sn-glycerol 3-phosphate => PPi + CDP-1,2-dihexadec-9-enoylglycerol  (cytosol)

354. ijo1366_ECOLI_598_PSSA161
   L-Serine + CDP-1,2-dihexadec-9-enoylglycerol => CMP + H+ + Phosphatidylserine (dihexadec-9-enoyl, n-C16:1)  (cytosol)

355. ijo1366_ECOLI_929_PSD161
   H+ + Phosphatidylserine (dihexadec-9-enoyl, n-C16:1) => CO2 + Phosphatidylethanolamine (dihexadec-9enoyl, n-C16:1)  (cytosol)

356. ijo1366_ECOLI_989_PAPA161
   H2O + 1,2-dihexadec-9-enoyl-sn-glycerol 3-phosphate => 1,2-Diacyl-sn-glycerol (dihexadec-9-enoyl, n-C16:1) + Phosphate  (cytosol)

357. ijo1366_ECOLI_1022_FA141ACPHi
   H2O + Cis-tetradec-7-enoyl-[acyl-carrier protein] (n-C14:1) => H+ + ACP + Tetradecenoate (n-C14:1)  (cytosol)

358. ijo1366_ECOLI_288_KAS14
   H+ + Malonyl-acyl-carrierprotein- + Acetyl-ACP => CO2 + ACP + actACP  (cytosol)

359. ijo1366_ECOLI_338_3OAR40
   NADPH + H+ + actACP <=> NADP + 3haACP  (cytosol)

360. ijo1366_ECOLI_185_3HAD40
   3haACP => H2O + but2eACP  (cytosol)

361. ijo1366_ECOLI_584_EAR40y
   NADPH + H+ + but2eACP => NADP + Butyryl-ACP  (cytosol)

362. ijo1366_ECOLI_585_3OAS60
   H+ + Malonyl-acyl-carrierprotein- + Butyryl-ACP => CO2 + ACP + 3-Oxohexanoyl-[acp]  (cytosol)

363. ijo1366_ECOLI_232_3OAR60
   NADPH + H+ + 3-Oxohexanoyl-[acp] <=> NADP + 3hhexACP  (cytosol)

364. ijo1366_ECOLI_203_3HAD60
   3hhexACP => H2O + thex2eACP  (cytosol)

365. ijo1366_ECOLI_901_EAR60x
   NADH + H+ + thex2eACP => NAD + Hexanoyl-ACP  (cytosol)

366. ijo1366_ECOLI_874_3OAS80
   H+ + Malonyl-acyl-carrierprotein- + Hexanoyl-ACP => CO2 + ACP + 3-oxooctanoyl-acp  (cytosol)

367. ijo1366_ECOLI_235_3OAR80
   NADPH + H+ + 3-oxooctanoyl-acp <=> NADP + 3hoctACP  (cytosol)

368. ijo1366_ECOLI_210_3HAD80
   3hoctACP => H2O + toct2eACP  (cytosol)

369. ijo1366_ECOLI_903_EAR80x
   NADH + H+ + toct2eACP => NAD + ocACP  (cytosol)

370. ijo1366_ECOLI_880_MACPD
   H+ + Malonyl-acyl-carrierprotein- => CO2 + Acetyl-ACP  (cytosol)

371. Acyl-phosphate:glycerol-3-phosphate acyltransferase (C16:1)
   Glycerol-3-phosphate + Hexadecanoyl-phosphate (n-C16:1) => 1-hexadec-9-enoyl-sn-glycerol 3-phosphate + Phosphate + H+  (cytosol)

372. ijo1366_ECOLI_1030_UHGADA
   H2O + u3aga => Acetate + u3hga  (cytosol)

373. ijo1366_ECOLI_1119_UAGCVT
   uacgam + Phosphoenolpyruvate => Phosphate + uaccg  (cytosol)

374. ijo1366_ECOLI_1158_UAG2E
   uacgam <=> uacmam  (cytosol)

375. ijo1366_ECOLI_1157_ACGAMT
   uacgam + Undecaprenylphosphate => ump + Undecaprenyl diphospho N-acetyl-glucosamine  (cytosol)

376. ijo1366_ECOLI_1156_UAGPT3
   uacgam + uagmda => udp + H+ + uaagmda  (cytosol)

377. 2-amino-4-ketopentanoate thiolase
   Acetyl-CoA + D-Alanine <=> CoA + 2-Amino-4-oxopentanoate  (cytosol)

378. ijo1366_ECOLI_307_SERAT
   Acetyl-CoA + L-Serine <=> CoA + O-Acetyl-L-serine  (cytosol)

379. Acetyl-CoA:N-acetylneuraminate 4-O-acetyltransferase
   Acetyl-CoA + acnam <=> CoA + N-Acetyl-4-O-acetylneuraminate  (cytosol)

380. ijo1366_ECOLI_219_IPPS
   H2O + Acetyl-CoA + 3mob => CoA + H+ + 3c3hmp  (cytosol)

381. ijo1366_ECOLI_150_IPPMIb
   H2O + 2ippm <=> 3c3hmp  (cytosol)

382. Ribonucleoside-triphosphate reductase (CTP) (flavodoxin)
   CTP + 2 H+ + 2 flxr => H2O + dCTP + 2 flxso  (cytosol)

383. ECOLI_485_RNTR1c
   ATP + flxr => H2O + dATP + flxso  (cytosol)

384. ijo1366_ECOLI_465_NDPK8
   ATP + dadp <=> ADP + dATP  (cytosol)

385. ECOLI_759_RNTR2c
   GTP + flxr => H2O + dGTP + flxso  (cytosol)

386. ijo1366_ECOLI_684_NTPP1
   H2O + dGTP => PPi + H+ + dgmp  (cytosol)

387. ITP:pyruvate O2-phosphotransferase
   Pyruvate + ITP <=> Phosphoenolpyruvate + IDP  (cytosol)

388. ijo1366_ECOLI_1118_PSCVT
   Phosphoenolpyruvate + skm5p <=> Phosphate + 3psme  (cytosol)

389. ijo1366_ECOLI_244_CHORS
   3psme => Phosphate + chor  (cytosol)

390. ijo1366_ECOLI_619_CHORM
   chor => pphn  (cytosol)

391. ijo1366_ECOLI_924_PPNDH
   H+ + pphn => H2O + CO2 + phpyr  (cytosol)

392. L-Aspartate:phenylpyruvate aminotransferase
   L-Aspartate + phpyr <=> Oxaloacetate + L-Phenylalanine  (cytosol)

393. L-Glutamine:phenylpyruvate aminotransferase
   L-Glutamine + phpyr <=> L-Phenylalanine + 2-Oxoglutaramate  (cytosol)

394. ijo1366_ECOLI_621_ANS
   L-Glutamine + chor => Pyruvate + L-Glutamate + H+ + anth  (cytosol)

395. ijo1366_ECOLI_445_DHDPS
   Pyruvate + aspsa => 2 H2O + H+ + 23dhdp  (cytosol)

396. D-Methionine:pyruvate aminotransferase
   Pyruvate + met-D <=> L-Alanine + 4-methylthio 2-oxobutyrate  (cytosol)

397. ijo1366_ECOLI_382_UAMAS
   ATP + L-Alanine + uamr => ADP + Phosphate + H+ + uama  (cytosol)

398. ijo1366_ECOLI_500_UAMAGS
   ATP + glu-D + uama => ADP + Phosphate + H+ + uamag  (cytosol)

399. ijo1366_ECOLI_79_UAAGDS
   ATP + 26dap-M + uamag => ADP + Phosphate + H+ + ugmd  (cytosol)

400. ijo1366_ECOLI_386_UGMDDS
   ATP + alaala + ugmd => ADP + Phosphate + H+ + UDP-N-acetylmuramoyl-L-Ala-D-gamma-Glu-6-carboxy-L-Lys-(D-Ala)2  (cytosol)

401. ijo1366_ECOLI_1161_PAPPT3
   Undecaprenylphosphate + UDP-N-acetylmuramoyl-L-Ala-D-gamma-Glu-6-carboxy-L-Lys-(D-Ala)2 => ump + uagmda  (cytosol)

402. ijo1366_ECOLI_776_DXPS
   Pyruvate + H+ + DL-Glyceraldehyde 3-phosphate => CO2 + dxyl5p  (cytosol)

403. Thiazole phosphate synthesis
   ATP + NADPH + H+ + dxyl5p + dhgly + IscS with bound sulfur => 2 H2O + NADP + CO2 + PPi + AMP + 4mpetz + IscS sulfur acceptor protein  (cytosol)

404. ijo1366_ECOLI_152_TMPPP
   H+ + 4mpetz + 2mahmp => PPi + thmmp  (cytosol)

405. ijo1366_ECOLI_564_TMPK
   ATP + thmmp => ADP + TPP  (cytosol)

406. ISC Cysteine desulfuration
   L-Cysteine + IscS sulfur acceptor protein => L-Alanine + IscS with bound sulfur  (cytosol)

407. MoaD sulfuration (nadh, assumed)
   NADH + IscS with bound sulfur + MoaD Protein with bound AMP => NAD + AMP + IscS sulfur acceptor protein + MoaD Protein with thiocarboxylate  (cytosol)

408. Molybdopterin synthase
   Cyclic pyranopterin monophosphate; C18239 + cu2 + 2 MoaD Protein with thiocarboxylate => 5 H+ + 2 MoaD Protein with carboxylate + Molybdopterin; C05924  (cytosol)

409. Molybdopterin synthase sulfurylase
   ATP + H+ + MoaD Protein with carboxylate => PPi + MoaD Protein with bound AMP  (cytosol)

410. Molybdopterin adenylyltransferase
   ATP + H+ + Molybdopterin; C05924 => PPi + Adenylated molybdopterin  (cytosol)

411. Molybdenum cofactor synthase
   2 H+ + Molybdate + Adenylated molybdopterin => H2O + AMP + cu2 + Molybdenum cofactor; C18237  (cytosol)

412. Bis-molybdenum cofactor synthase
   Molybdenum cofactor; C18237 + Adenylated molybdopterin => AMP + Bis-molybdenum cofactor + cu2  (cytosol)

413. Bis-molybdopterin guanine dinucleotide synthase (single GDP)
   GTP + H+ + Bis-molybdenum cofactor => PPi + Bis-molybdopterin mono-guanine dinucleotide  (cytosol)

414. Bis-molybdopterin guanine dinucleotide synthase
   GTP + H+ + Bis-molybdopterin mono-guanine dinucleotide => PPi + Bis-molybdopterin guanine dinucleotide  (cytosol)

415. ISC [2Fe-2S] Synthesis
   2 Fe2+ + fadh2 + 2 IscS with bound sulfur + IscU scaffold protein => FAD + 6 H+ + 2 IscS sulfur acceptor protein + IscU with bound [2Fe-2S] cluster  (cytosol)

416. ISC [2Fe-2S] Transfer
   4 H+ + IscU with bound [2Fe-2S] cluster => [2Fe-2S] iron-sulfur cluster + IscU scaffold protein  (cytosol)

417. ISC [2Fe-2S] Synthesis II
   2 Fe2+ + fadh2 + 2 IscS with bound sulfur + IscU with bound [2Fe-2S] cluster => FAD + 6 H+ + 2 IscS sulfur acceptor protein + IscU with two bound [2Fe-2S] clusters  (cytosol)

418. ISC [4Fe-4S] Reduction
   2 H+ + fadh2 + IscU with two bound [2Fe-2S] clusters => FAD + IscU with bound [4Fe-4S] cluster  (cytosol)

419. ISC [4Fe-4S] Transfer
   4 H+ + IscU with bound [4Fe-4S] cluster => [4Fe-4S] iron-sulfur cluster + IscU scaffold protein  (cytosol)

420. Iron-sulfur cluster damage (peroxide, spontaneous)
   2 [4Fe-4S] iron-sulfur cluster + H2O2 + 2 H+ => 2 [3Fe-4S] damaged iron-sulfur cluster + 2 H2O + 2 fe3  (cytosol)

421. Iron-sulfur cluster damage (nitrous oxide, spontaneous)
   2 [4Fe-4S] iron-sulfur cluster + 2 H+ + 2 no => 2 [3Fe-4S] damaged iron-sulfur cluster + H2O + n2o + 2 fe3  (cytosol)

422. ijo1366_ECOLI_725_PDX5PS
   NAD + 4-(Phosphonooxy)-threonine + dxyl5p => 2 H2O + NADH + Phosphate + CO2 + H+ + pdx5p  (cytosol)

423. ijo1366_ECOLI_1112_PDX5POi
   O2 + pdx5p => Pyridoxal phosphate + H2O2  (cytosol)

424. ijo1366_ECOLI_380_ALATA_D2
   Pyridoxal phosphate + D-Alanine => Pyruvate + pyam5p  (cytosol)

425. CTP:pyruvate O2-phosphotransferase
   Pyruvate + CTP <=> Phosphoenolpyruvate + cdp  (cytosol)

426. ijo1366_ECOLI_727_DDPA
   H2O + Phosphoenolpyruvate + D-Erythrose4-phosphate => Phosphate + 2dda7p  (cytosol)

427. ijo1366_ECOLI_126_DHQS
   2dda7p => Phosphate + 3dhq  (cytosol)

428. ijo1366_ECOLI_183_DHQTi
   3dhq => H2O + 3dhsk  (cytosol)

429. ijo1366_ECOLI_184_SHK3Dr
   NADPH + H+ + 3dhsk <=> NADP + skm  (cytosol)

430. ijo1366_ECOLI_561_SHKK
   ATP + skm => ADP + H+ + skm5p  (cytosol)

431. Quinate dehydrogenase
   NAD + quin <=> NADH + 2 H+ + 3dhq  (cytosol)

432. ijo1366_ECOLI_173_ENO
   2pg <=> H2O + Phosphoenolpyruvate  (cytosol)

433. Phosphoenolpyruvate phosphohydrolase
   H2O + Phosphoenolpyruvate <=> Phosphate + Pyruvate  (cytosol)

434. (S)-2-Acetolactate pyruvate-lyase (carboxylating)
   Pyruvate + 2-Hydroxyethyl-ThPP => TPP + alac-S  (cytosol)

435. D-alanine:oxygen oxidoreductase (deaminating)
   H2O + O2 + D-Alanine <=> NH3 + Pyruvate + H2O2  (cytosol)

436. ijo1366_ECOLI_419_KDOPS
   H2O + Phosphoenolpyruvate + ara5p => Phosphate + kdo8p  (cytosol)

437. ijo1366_ECOLI_950_KDOPP
   H2O + kdo8p => Phosphate + KDO  (cytosol)

438. ijo1366_ECOLI_650_KDOCT2
   CTP + KDO => PPi + ckdo  (cytosol)

439. ijo1366_ECOLI_631_PPC
   H2O + CO2 + Phosphoenolpyruvate => Phosphate + Oxaloacetate + H+  (cytosol)

440. ijo1366_ECOLI_452_CYTK1
   ATP + CMP <=> ADP + cdp  (cytosol)

441. ijo1366_ECOLI_451_NDPK3
   ATP + cdp <=> ADP + CTP  (cytosol)

442. ijo1366_ECOLI_156_MEPCT
   CTP + H+ + 2me4p => PPi + 4c2me  (cytosol)

443. ijo1366_ECOLI_252_CDPMEK
   ATP + 4c2me => 2-phospho-4-(cytidine 5'-diphospho)-2-C-methyl-D-erythritol + ADP + H+  (cytosol)

444. ijo1366_ECOLI_171_MECDPS
   2-phospho-4-(cytidine 5'-diphospho)-2-C-methyl-D-erythritol => CMP + 2mecdp  (cytosol)

445. ECOLI_157_MECDPDH2
   NADH + 2mecdp => H2O + NAD + h2mb4p  (cytosol)

446. ijo1366_ECOLI_871_DMPPS
   NADH + H+ + h2mb4p => H2O + NAD + dmpp  (cytosol)

447. ijo1366_ECOLI_707_DMATT
   ipdp + dmpp => PPi + Geranyldiphosphate  (cytosol)

448. ijo1366_ECOLI_853_GRTT
   ipdp + Geranyldiphosphate => PPi + Farnesyldiphosphate  (cytosol)

449. ECOLI_768_UDCPDPS
   8 ipdp + Farnesyldiphosphate => 8 PPi + C03543  (cytosol)

450. ECOLI_1031_UDCPDP
   H2O + C03543 => Phosphate + H+ + Undecaprenylphosphate  (cytosol)

451. ijo1366_ECOLI_767_OCTDPS
   5 ipdp + Farnesyldiphosphate => 5 PPi + octdp  (cytosol)

452. ijo1366_ECOLI_255_HBZOPT
   4hbz + octdp => PPi + 3ophb  (cytosol)

453. ijo1366_ECOLI_239_OPHBDC
   H+ + 3ophb => CO2 + 2-Octaprenylphenol  (cytosol)

454. ijo1366_ECOLI_170_OPHHX3
   3 H2O + 2 ATP + NAD + 2-Octaprenylphenol => NADH + 2 ADP + 2 Phosphate + 3 H+ + 2-Octaprenyl-6-hydroxyphenol  (cytosol)

455. Undecaprenyl diphosphate synthase
   8 ipdp + Farnesyldiphosphate => 8 PPi + udcpdp  (cytosol)

456. Undecaprenyl-diphosphatase
   H2O + udcpdp => Phosphate + H+ + Undecaprenylphosphate  (cytosol)

457. di-trans,poly-cis-decaprenyl-diphosphate:isopentenyl-diphosphate
   ipdp + all trans Decaprenyl diphosphate <=> PPi + udcpdp  (cytosol)

458. ijo1366_ECOLI_1061_IPDDI
   ipdp <=> dmpp  (cytosol)

459. ijo1366_ECOLI_724_DXPRIi
   NADPH + H+ + dxyl5p => NADP + 2me4p  (cytosol)

460. ijo1366_ECOLI_257_LEUTAi
   L-Glutamate + 4mop => 2-Oxoglutarate + L-Leucine  (cytosol)

461. ijo1366_ECOLI_821_GLUDC
   L-Glutamate + H+ => CO2 + 4abut  (cytosol)

462. ijo1366_ECOLI_502_GLNS
   ATP + L-Glutamate + NH3 => ADP + Phosphate + L-Glutamine + H+  (cytosol)

463. ijo1366_ECOLI_484_PRFGS
   H2O + ATP + L-Glutamine + fgam => ADP + Phosphate + L-Glutamate + H+ + fpram  (cytosol)

464. ijo1366_ECOLI_823_HSTPT
   L-Glutamate + imacp => 2-Oxoglutarate + hisp  (cytosol)

465. ijo1366_ECOLI_937_HISTP
   H2O + hisp => Phosphate + histd  (cytosol)

466. ijo1366_ECOLI_938_HISTD
   H2O + 2 NAD + histd => 2 NADH + 3 H+ + L-Histidine  (cytosol)

467. ijo1366_ECOLI_504_GLUTRS
   ATP + L-Glutamate + trnaglu => PPi + AMP + glutrna  (cytosol)

468. ijo1366_ECOLI_471_DHFS
   ATP + L-Glutamate + dhpt => ADP + Phosphate + H+ + dhf  (cytosol)

469. ijo1366_ECOLI_503_GGPTRCS
   ATP + L-Glutamate + Putrescine => ADP + Phosphate + H+ + Gamma-glutamyl-putrescine  (cytosol)

470. ijo1366_ECOLI_488_PRAIS
   ATP + fpram => ADP + Phosphate + 2 H+ + air  (cytosol)

471. ijo1366_ECOLI_364_AMPMS2
   H2O + NAD + air => NADH + 2 for + 3 H+ + 4ampm  (cytosol)

472. Formate-tetrahydrofolate ligase
   ATP + for + Tetrahydrofolate => ADP + Phosphate + 10-Formyltetrahydrofolate  (cytosol)

473. ijo1366_ECOLI_42_AICART
   10-Formyltetrahydrofolate + aicar <=> Tetrahydrofolate + fprica  (cytosol)

474. ijo1366_ECOLI_946_IMPC
   H2O + imp <=> fprica  (cytosol)

475. ijo1366_R07290
   oxa + forcoa <=> for + oxalcoa  (cytosol)

476. ijo1366_ECOLI_487_GART
   ATP + for + gar => ADP + Phosphate + H+ + fgam  (cytosol)

477. 2-Hydroxy-5-methyl-cis,cis-muconic semialdehyde formylhydrolase
   H2O + 2-Hydroxy-5-methyl-cis,cis-muconic semialdehyde <=> for + 2-Oxohex-trans-4-enoate  (cytosol)